# De Novo Triacylglycerol Biosynthesis TG(14:1(9Z)/22:5(7Z,10Z,13Z,16Z,19Z)/18:3(9Z,12Z,15Z)) (SMP0021154, PW022029)

Organism: Homo sapiens
Category: Metabolic

## Summary
A triglyceride (TG, triacylglycerol, TAG, or triacylglyceride) is an ester derived from glycerol and three fatty acids. Triglycerides are the main constituents of body fat in humans and other animals, as well as vegetable fat. They are also present in the blood to enable the bidirectional transference of adipose fat and blood glucose from the liver, and are a major component of human skin oils. (Wikipedia) De novo biosynthesis of triglycerides is also known as the phosphatidic acid pathway, and it is mainly associated with the liver and adipose tissue. All membrane-localized enzymes are coloured dark green in the image. First, dihydroxyacetone phosphate (or glycerone phosphate) from glycolysis is used by the cytosolic enzyme glycerol-3-phosphate dehydrogenase [NAD(+)] to synthesize sn-glycerol 3-phosphate. Second, the mitochondrial outer membrane enzyme glycerol-3-phosphate acyltransferase esterifies an acyl-group to the sn-1 position of sn-glycerol 3-phosphate to form 1-acyl-sn-glycerol 3-phosphate (lysophosphatidic acid or LPA). The next three steps are localized to the endoplasmic reticulum membrane. The enzyme 1-acyl-sn-glycerol-3-phosphate acyltransferase converts LPA into phosphatidic acid (1,2-diacyl-sn-glycerol 3-phosphate) by esterifying an acyl-group to the sn-2 position of the glycerol backbone. Next, magnesium-dependent phosphatidate phosphatase catalyzes the conversion of phosphatidic acid into diacylglycerol. Last, the enzyme diacylglycerol O-acyltransferase synthesizes triacylglycerol from diacylglycerol and a fatty acyl-CoA.

## Reactions
1. NADH + Dihydroxyacetone phosphate + Hydrogen Ion => NAD + Glycerol 3-phosphate; catalysed by Glycerol-3-phosphate dehydrogenase [NAD(+)], cytoplasmic (GPD1)
2. Myristoleoyl-CoA + Glycerol 3-phosphate => Coenzyme A + LPA(14:1(9Z)/0:0); catalysed by Glycerol-3-phosphate acyltransferase 1, mitochondrial (GPAM)
3. Clupanodonoyl-CoA + LPA(14:1(9Z)/0:0) => Coenzyme A + PA(14:1(9Z)/22:5(7Z,10Z,13Z,16Z,19Z)); catalysed by 1-acyl-sn-glycerol-3-phosphate acyltransferase alpha (AGPAT1)
4. Water + PA(14:1(9Z)/22:5(7Z,10Z,13Z,16Z,19Z)) => DG(14:1(9Z)/22:5(7Z,10Z,13Z,16Z,19Z)/0:0) + Phosphate; catalysed by Phosphatidate phosphatase LPIN1 (LPIN1)
5. DG(14:1(9Z)/22:5(7Z,10Z,13Z,16Z,19Z)/0:0) + alpha-Linolenoyl-CoA => Coenzyme A + TG(14:1(9Z)/22:5(7Z,10Z,13Z,16Z,19Z)/18:3(9Z,12Z,15Z)); catalysed by Diacylglycerol O-acyltransferase 1 (DGAT1)

## Linked pathways
Glycolysis via Dihydroxyacetone phosphate

## Proteins
Glycerol-3-phosphate acyltransferase 1, mitochondrial (GPAM, Q9HCL2); Glycerol-3-phosphate dehydrogenase [NAD(+)], cytoplasmic (GPD1, P21695); 1-acyl-sn-glycerol-3-phosphate acyltransferase alpha (AGPAT1, Q99943); Diacylglycerol O-acyltransferase 1 (DGAT1, O75907); Phosphatidate phosphatase LPIN1 (LPIN1, Q14693)

## Metabolites
Clupanodonoyl-CoA; Coenzyme A; DG(14:1(9Z)/22:5(7Z,10Z,13Z,16Z,19Z)/0:0); Dihydroxyacetone phosphate; Glycerol 3-phosphate; Hydrogen Ion; LPA(14:1(9Z)/0:0); Myristoleoyl-CoA; NAD; NADH; PA(14:1(9Z)/22:5(7Z,10Z,13Z,16Z,19Z)); Phosphate; TG(14:1(9Z)/22:5(7Z,10Z,13Z,16Z,19Z)/18:3(9Z,12Z,15Z)); Water; alpha-Linolenoyl-CoA

## References
PMID 18238778, PMID 21873652, PMID 16214399, PMID 8944226, PMID 24549054, PMID 7772607, PMID 14702039, PMID 17974005